# De Novo Triacylglycerol Biosynthesis TG(16:1(9Z)/24:1(15Z)/18:4(6Z,9Z,12Z,15Z)) (SMP0154569, PW156238)

Organism: Bos taurus
Category: Metabolite Pathway / Metabolic
Propagated by homology from SMP0021436

## Reactions among these elements
1. Dihydroxyacetone phosphate + NADH => Glycerol 3-phosphate + NAD; catalyst: Glycerol-3-phosphate dehydrogenase [NAD(+)], cytoplasmic (GPD1)
2. Palmitoleyl-CoA + Glycerol 3-phosphate => Coenzyme A + LysoPA(16:1(9Z)/0:0); catalyst: Glycerol-3-phosphate acyltransferase (GNPAT), glycerol-3-phosphate acyltransferase
3. LysoPA(16:1(9Z)/0:0) + Nervonoyl-CoA => Coenzyme A + PA(16:1(9Z)/24:1(15Z)); catalyst: 1-Acyl-sn-glycerol-3-phosphate acyltransferase (AGPAT1)
4. PA(16:1(9Z)/24:1(15Z)) + Water => DG(16:1(9Z)/24:1(15Z)/0:0) + Phosphate; catalyst: Phosphatidate phosphatase
5. DG(16:1(9Z)/24:1(15Z)/0:0) + Stearidonoyl-CoA => TG(16:1(9Z)/24:1(15Z)/18:4(6Z,9Z,12Z,15Z)) + Coenzyme A; catalyst: Diacylglycerol O-acyltransferase

## Proteins
Glycerol-3-phosphate dehydrogenase [NAD(+)], cytoplasmic (GPD1, Q5EA88)

## Metabolites
Coenzyme A; DG(16:1(9Z)/24:1(15Z)/0:0); Dihydroxyacetone phosphate; Glycerol 3-phosphate; Hydrogen Ion; LysoPA(16:1(9Z)/0:0); NAD; NADH; Nervonoyl-CoA; PA(16:1(9Z)/24:1(15Z)); Palmitoleyl-CoA; Phosphate; Stearidonoyl-CoA; TG(16:1(9Z)/24:1(15Z)/18:4(6Z,9Z,12Z,15Z)); Water

## Summary
A triglyceride (TG, triacylglycerol, TAG, or triacylglyceride) is an ester derived from glycerol and three fatty acids. Triglycerides are the main constituents of body fat in humans and other animals, as well as vegetable fat. They are also present in the blood to enable the bidirectional transference of adipose fat and blood glucose from the liver, and are a major component of human skin oils. (Wikipedia) De novo biosynthesis of triglycerides is also known as the phosphatidic acid pathway, and it is mainly associated with the liver and adipose tissue. All membrane-localized enzymes are coloured dark green in the image. First, dihydroxyacetone phosphate (or glycerone phosphate) from glycolysis is used by the cytosolic enzyme glycerol-3-phosphate dehydrogenase [NAD(+)] to synthesize sn-glycerol 3-phosphate. Second, the mitochondrial outer membrane enzyme glycerol-3-phosphate acyltransferase esterifies an acyl-group to the sn-1 position of sn-glycerol 3-phosphate to form 1-acyl-sn-glycerol 3-phosphate (lysophosphatidic acid or LPA). The next three steps are localized to the endoplasmic reticulum membrane. The enzyme 1-acyl-sn-glycerol-3-phosphate acyltransferase converts LPA into phosphatidic acid (1,2-diacyl-sn-glycerol 3-phosphate) by esterifying an acyl-group to the sn-2 position of the glycerol backbone. Next, magnesium-dependent phosphatidate phosphatase catalyzes the conversion of phosphatidic acid into diacylglycerol. Last, the enzyme diacylglycerol O-acyltransferase synthesizes triacylglycerol from diacylglycerol and a fatty acyl-CoA.

## References
PMID 16305752, PMID 16276094, PMID 11860120, PMID 19393038, PMID 11827942, PMID 12077321